Sulfur cycle - Bradyrhizobium symbiodeficiens
KEGG pathway bsym01320
Organism: Bradyrhizobium symbiodeficiens (Prokaryotes > Bacteria > Alphaproteobacteria > Bradyrhizobium)
Genes are placed on KEGG's reference pathway by orthology. The organism may not use every step.
Class: Pathway map

## Assimilatory sulfate reduction, sulfate => H2S (module M00176, complete in this genome)
1. Sulfate => Adenylyl sulfate. ATP + Sulfate <=> Diphosphate + Adenylyl sulfate (R00529, EC 2.7.7.4). Catalysed by bifunctional enzyme CysN/CysC: cysC (CIT39_26695); sulfate adenylyltransferase subunit 2: cysD (CIT39_26690).
2. Adenylyl sulfate => 3'-Phosphoadenylyl sulfate. ATP + Adenylyl sulfate <=> ADP + 3'-Phosphoadenylyl sulfate (R00509, EC 2.7.1.25). Catalysed by bifunctional enzyme CysN/CysC: cysC.
3. 3'-Phosphoadenylyl sulfate => Sulfite. Thioredoxin + 3'-Phosphoadenylyl sulfate <=> Thioredoxin disulfide + Sulfite + Adenosine 3',5'-bisphosphate (R02021, EC 1.8.4.8). Catalysed by phosphoadenosine phosphosulfate reductase: CIT39_26665.
4. Sulfite => Hydrogen sulfide. Hydrogen sulfide + 3 NADP+ + 3 H2O <=> Sulfite + 3 NADPH + 3 H+ (R00858, EC 1.8.1.2). Catalysed by sulfite reductase (NADPH) flavoprotein alpha-component: CIT39_14760; sulfite reductase (NADPH) hemoprotein beta-component: CIT39_26675.

## Further reactions
* Thiosulfate => Sulfate. Thiosulfate + 5 H2O + 8 Ferricytochrome c <=> 2 Sulfate + 8 Ferrocytochrome c + 10 H+ (R10151). Catalysed by L-cysteine S-thiosulfotransferase: soxA (CIT39_07285), soxA (CIT39_10285), soxA (CIT39_29510); L-cysteine S-thiosulfotransferase: soxX (CIT39_07300), soxX (CIT39_10270), soxX (CIT39_29495); S-sulfosulfanyl-L-cysteine sulfohydrolase: soxB (CIT39_10290), soxB (CIT39_29520); sulfane dehydrogenase subunit SoxC: soxC (CIT39_10295), soxC (CIT39_23480); sulfur-oxidizing protein SoxY: CIT39_07295, soxY (CIT39_10275), CIT39_22130, soxY (CIT39_29500); sulfur-oxidizing protein SoxZ: soxZ (CIT39_07290), soxZ (CIT39_10280), soxZ (CIT39_29505); S-disulfanyl-L-cysteine oxidoreductase SoxD: CIT39_10300, CIT39_23475.
* Hydrogen sulfide => Sulfur. Hydrogen sulfide + 2 Ferricytochrome c <=> Sulfur + 2 Ferrocytochrome c + 2 H+ (R09499, EC 1.8.2.3). Catalysed by sulfide dehydrogenase [flavocytochrome c] flavoprotein chain: CIT39_07305.
* Hydrogen sulfide => L-Cysteine. O-Acetyl-L-serine + Hydrogen sulfide <=> L-Cysteine + Acetate (R00897, EC 2.5.1.47). Catalysed by cysteine synthase: CIT39_14070, cysK (CIT39_15205), CIT39_32990.

## Modules complete in this genome
* Cysteine biosynthesis, serine => cysteine (M00021)
* Assimilatory sulfate reduction, sulfate => H2S (M00176)
* Sulfur oxidation, SOX system, thiosulfate => sulfate (M00595)
